One subsystem of Model Exported from COBRA Toolbox (emilpaulitz/PCM), a genome-scale metabolic model of an organism or community that the file does not name: 3 reactions and 4 genes.

1. rxn07654, EC 1.13.11.12
   O2, oxygen + (9Z,12Z,15Z)-Octadecatrienoic acid → 9(S)-HPOT  (chloroplast)
   Genes: LOC121995832 or LOC122023558
   Note: Imported from aragem model, gpr from Uniprot

2. rxn07655, EC 4.2.1.92
   9(S)-HPOT ⇌ H2O, water + 9,10-EOT  (chloroplast)
   Genes: LOC122034245

3. rxn07650, EC 3.1.1.32
   H2O, water + Phosphatidylcholine → (9Z,12Z,15Z)-Octadecatrienoic acid + 2-Acyl-sn-glycero-3-phosphocholine  (chloroplast)
   Genes: LOC122032118
   Note: Evidence and GPR from Uniprot or BRENDA

Genes: LOC121995832, LOC122023558, LOC122034245, LOC122032118

Subsystem: alpha-Linolenic acid metabolism